filtered-Reactions.tbl (DriesClose/Validation-PaRMMoSaHN): L-glutamate degradation II
Organism: an organism or community that the file does not name
8 reactions and 3 genes.

- 2-Oxoglutarate + L-Aspartate ⇌ L-Glutamate + Oxaloacetate in the cytosol. L-Aspartate:2-oxoglutarate aminotransferase (EC 2.6.1.1), encoded by OCPOBL_02380 or OCPOBL_04985.
- 2-Oxoglutarate + L-Phenylalanine ⇌ L-Glutamate + Phenylpyruvate in the cytosol. L-Phenylalanine:2-oxoglutarate aminotransferase (EC 2.6.1.1, 2.6.1.57, 2.6.1.27), encoded by OCPOBL_02380 or OCPOBL_04985.
- 2-Oxoglutarate + L-Tyrosine ⇌ L-Glutamate + p-hydroxyphenylpyruvate in the cytosol. L-Tyrosine:2-oxoglutarate aminotransferase (EC 2.6.1.1), encoded by OCPOBL_02380 or OCPOBL_04985.
- 2-Oxoglutarate + L-Cysteine ⇌ L-Glutamate + Mercaptopyruvate in the cytosol. L-Cysteine:2-oxoglutarate aminotransferase (EC 2.6.1.1), encoded by OCPOBL_02380 or OCPOBL_04985.
- 2-Oxoglutarate + L-Cysteate ⇌ L-Glutamate + 3-Sulfopyruvate in the cytosol. L-Cysteate:2-oxoglutarate aminotransferase (EC 2.6.1.1), encoded by OCPOBL_02380 or OCPOBL_04985.
- 2-Oxoglutarate + 3-Sulfinoalanine ⇌ L-Glutamate + 3-Sulfinopyruvate in the cytosol. 3-Sulfino-L-alanine:2-oxoglutarate aminotransferase (EC 2.6.1.1), encoded by OCPOBL_02380 or OCPOBL_04985.
- 2-Oxoglutarate + (2S,4R)-2-amino-4-hydroxypentanedioate ⇌ L-Glutamate + (2R)-2-hydroxy-4-oxopentanedioate in the cytosol. L-erythro-4-Hydroxyglutamate:2-oxoglutarate aminotransferase (EC 2.6.1.1), encoded by OCPOBL_02380 or OCPOBL_04985.
- L-Aspartate → NH3 + Fumarate in the cytosol. L-Aspartate ammonia-lyase (EC 4.3.1.1), encoded by OCPOBL_10285.